Zeatin biosynthesis in Salmonella enterica subsp enterica serovar Agona str 68 U 05
Subsystem of AGORA2 Salmonella enterica subsp enterica serovar Agona str 68 U 05, a genome-scale metabolic model of Salmonella enterica subsp enterica serovar Agona str 68 U 05, version 2.01. It holds 3 reactions and 3 genes.

1. 2-Isopentenyl-diphosphate:ATP delta2-isopentenyltransferase (2IPDPIPT)
   ATP + Dimethylallyl diphosphate + H+ <=> Isopentenyladenosine-5-triphosphate + Diphosphate  (cytosol)
   Genes: WP_000764711.1 or SA68_RS14185

2. O-Acetyl-L-serine acetate-lyase (adding N6-substituted adenine) (ASAL)
   O-Acetyl-L-serine + trans-Zeatin <=> Acetate + H+ + Lupinate  (cytosol)
   Genes: WP_001109234.1

3. 2-Isopentenyl-diphosphate:ADP delta2-isopentenyltransferase (IPDPIPT)
   ADP + Dimethylallyl diphosphate + H+ <=> Isopnetenyladenosine-5-diphosphate + Diphosphate  (cytosol)
   Genes: WP_000764711.1 or SA68_RS14185

Genes: WP_000764711.1, SA68_RS14185, WP_001109234.1